# Cardiolipin Biosynthesis CL(18:1(9Z)/18:1(11Z)/22:5(7Z,10Z,13Z,16Z,19Z)/16:1(9Z)) (SMP0070918, PW071934)

Organism: Mus musculus
Category: Metabolic
Propagated by homology from PW029899

## Summary
Cardiolipin (CL) is an important component of the inner mitochondrial membrane where it constitutes about 20% of the total lipid composition. It is essential for the optimal function of numerous enzymes that are involved in mitochondrial energy metabolism (Wikipedia). Cardiolipin biosynthesis occurs mainly in the mitochondria, but there also exists an alternative synthesis route for CDP-diacylglycerol that takes place in the endoplasmic reticulum. This second route may supplement this pathway. All membrane-localized enzymes are coloured dark green in the image. First, dihydroxyacetone phosphate (or glycerone phosphate) from glycolysis is used by the cytosolic enzyme glycerol-3-phosphate dehydrogenase [NAD(+)] to synthesize sn-glycerol 3-phosphate. Second, the mitochondrial outer membrane enzyme glycerol-3-phosphate acyltransferase esterifies an acyl-group to the sn-1 position of sn-glycerol 3-phosphate to form 1-acyl-sn-glycerol 3-phosphate (lysophosphatidic acid or LPA). Third, the enzyme 1-acyl-sn-glycerol-3-phosphate acyltransferase converts LPA into phosphatidic acid (PA or 1,2-diacyl-sn-glycerol 3-phosphate) by esterifying an acyl-group to the sn-2 position of the glycerol backbone. PA is then transferred to the inner mitochondrial membrane to continue cardiolipin synthesis. Fourth, magnesium-dependent phosphatidate cytidylyltransferase catalyzes the conversion of PA into CDP-diacylglycerol. Fifth, CDP-diacylglycerol--glycerol-3-phosphate 3-phosphatidyltransferase synthesizes phosphatidylglycerophosphate (PGP). Sixth, phosphatidylglycerophosphatase and protein-tyrosine phosphatase dephosphorylates PGP to form phosphatidylglycerol (PG). Last, cardiolipin synthase catalyzes the synthesis of cardiolipin by transferring a phosphatidyl group from a second CDP-diacylglycerol to PG. It requires a divalent metal cation cofactor.

## Proteins
Glycerol-3-phosphate acyltransferase 1, mitochondrial (Gpam, Q61586); Phosphatidylglycerophosphatase and protein-tyrosine phosphatase 1 (Ptpmt1, Q66GT5); CDP-diacylglycerol--glycerol-3-phosphate 3-phosphatidyltransferase, mitochondrial (Pgs1, Q8BHF7); Phosphatidate cytidylyltransferase 2 (Cds2, Q99L43); 1-acyl-sn-glycerol-3-phosphate acyltransferase epsilon (Agpat5, Q9D1E8); Cardiolipin synthase (CMP-forming) (Crls1, Q80ZM8); Glycerol-3-phosphate dehydrogenase [NAD(+)], cytoplasmic (Gpd1, P13707)

## Metabolites
CDP-DG(18:1(9Z)/18:1(11Z)); CDP-DG(22:5(7Z,10Z,13Z,16Z,19Z)/16:1(9Z)); CL(18:1(9Z)/18:1(11Z)/22:5(7Z,10Z,13Z,16Z,19Z)/16:1(9Z)); Coenzyme A; Cytidine monophosphate; Cytidine triphosphate; Dihydroxyacetone phosphate; Glycerol 3-phosphate; Hydrogen Ion; LPA(18:1(9Z)/0:0); NAD; NADH; Oleoyl-CoA; PA(18:1(9Z)/18:1(11Z)); PG(18:1(9Z)/18:1(11Z)); PGP(18:1(9Z)/18:1(11Z)); Phosphate; Pyrophosphate; Water; cis-Vaccenoyl-CoA

## Reactions and transport
1. NADH + Dihydroxyacetone phosphate + Hydrogen Ion => NAD + Glycerol 3-phosphate; enzyme: Glycerol-3-phosphate dehydrogenase [NAD(+)], cytoplasmic (Gpd1)
2. Oleoyl-CoA + Glycerol 3-phosphate => Coenzyme A + LPA(18:1(9Z)/0:0); enzyme: Glycerol-3-phosphate acyltransferase 1, mitochondrial (Gpam)
3. LPA(18:1(9Z)/0:0) + cis-Vaccenoyl-CoA => Coenzyme A + PA(18:1(9Z)/18:1(11Z)); enzyme: 1-acyl-sn-glycerol-3-phosphate acyltransferase epsilon (Agpat5)
4. Transport: PA(18:1(9Z)/18:1(11Z)) [Mitochondrial Outer Membrane] => PA(18:1(9Z)/18:1(11Z)) [Mitochondrial Inner Membrane]
5. Cytidine triphosphate + PA(18:1(9Z)/18:1(11Z)) => CDP-DG(18:1(9Z)/18:1(11Z)) + Pyrophosphate; enzyme: Phosphatidate cytidylyltransferase 2 (Cds2); EC 2.7.7.41
6. CDP-DG(18:1(9Z)/18:1(11Z)) + Glycerol 3-phosphate => Cytidine monophosphate + PGP(18:1(9Z)/18:1(11Z)); enzyme: CDP-diacylglycerol--glycerol-3-phosphate 3-phosphatidyltransferase, mitochondrial (Pgs1); EC 2.7.8.5
7. Water + PGP(18:1(9Z)/18:1(11Z)) => PG(18:1(9Z)/18:1(11Z)) + Phosphate; enzyme: Phosphatidylglycerophosphatase and protein-tyrosine phosphatase 1 (Ptpmt1)
8. PG(18:1(9Z)/18:1(11Z)) + CDP-DG(22:5(7Z,10Z,13Z,16Z,19Z)/16:1(9Z)) => Cytidine monophosphate + CL(18:1(9Z)/18:1(11Z)/22:5(7Z,10Z,13Z,16Z,19Z)/16:1(9Z)); enzyme: Cardiolipin synthase (CMP-forming) (Crls1)

## Linked pathways
Glycolysis via Dihydroxyacetone phosphate

## References
PMID 22409430